lane122s000543_bin.1.p (franciscozorrilla/soil_auxo): Glycine and Serine Metabolism
Organism: an organism or community that the file does not name
9 reactions and 6 genes.
The model file names no subsystems; reactions are grouped by the subsystem or pathway that their identifiers have in BiGG, VMH, KEGG or MetaCyc, so a group may be only a fragment of its pathway.

reaction | equation | compartment | EC | gene rule | PMID
DSERDHr: D-serine dehydrogenase | NADP+ + D-Serine ⇌ 2-Aminomalonate semialdehyde + H+ + NADPH | cytosol | - | NODE_1_length_546875_cov_126_235881_482 | -
LSERDHr: L-serine dehydrogenase | NADP+ + L-Serine ⇌ 2-Aminomalonate semialdehyde + H+ + NADPH | cytosol | 1.1.1.276 | NODE_1_length_546875_cov_126_235881_482 | -
GLYCK2: Glycerate kinase | ATP + (R)-Glycerate → D-Glycerate 2-phosphate + ADP + H+ | cytosol | 2.7.1.165, 2.7.1.31 | NODE_3_length_444554_cov_152_577850_191 | -
SARCOX: Sarcosine oxidase | H2O + O2 + Sarcosine → Formaldehyde + Glycine + Hydrogen peroxide | cytosol | 1.5.3.1 | NODE_6_length_220677_cov_180_328903_170 | -
GLYAT: Glycine C-acetyltransferase | Acetyl-CoA + Glycine ⇌ L-2-Amino-3-oxobutanoate + CoA | cytosol | 2.3.1.29, 2.3.1.37 | NODE_25_length_16894_cov_155_571267_6 | -
GHMT2r: Glycine hydroxymethyltransferase, reversible | L-Serine + 5,6,7,8-Tetrahydrofolate ⇌ Glycine + H2O + 5,10-Methylenetetrahydrofolate | cytosol | 2.1.2.1 | - | -
SERD_D: D-serine deaminase | D-Serine → Ammonium + Pyruvate | cytosol | 4.3.1.18 | - | -
SERD_L: L-serine deaminase | L-Serine → Ammonium + Pyruvate | cytosol | 4.3.1.15, 4.3.1.17, 4.3.1.19 | NODE_5_length_231463_cov_126_097054_180 | -
THRD: L-threonine dehydrogenase | NAD+ + L-Threonine → L-2-Amino-3-oxobutanoate + H+ + NADH | cytosol | 1.1.1.103 | NODE_25_length_16894_cov_155_571267_7 | -

Genes: NODE_1_length_546875_cov_126_235881_482, NODE_25_length_16894_cov_155_571267_6, NODE_3_length_444554_cov_152_577850_191, NODE_6_length_220677_cov_180_328903_170, NODE_5_length_231463_cov_126_097054_180, NODE_25_length_16894_cov_155_571267_7